585528.11 (emmamglass/bacterialvaginosis_interactions): Taurine and hypotaurine metabolism
Organism: Gardnerella vaginalis ATCC 14018 = JCM 11026
3 reactions and 2 genes.
The model file names no subsystems; reactions are grouped by the subsystem or pathway that their identifiers have in BiGG, VMH, KEGG or MetaCyc, so a group may be only a fragment of its pathway.
Gene identifiers with a prefix, such as gvg:HMPREF0421_20575, appear to be sequence matches in KEGG and can belong to other species.

1. Acetyl-Coa:Phosphate Acetyltransferase, EC 2.3.1.8
   Phosphate + Acetyl-CoA <-> CoA + Acetylphosphate  (cytosol)
   Genes: gvg:HMPREF0421_20575

2. Acetate Kinase (Ec:2.7.2.1), EC 2.7.2.15
   ATP + Acetate <-> ADP + Acetylphosphate  (cytosol)
   Genes: gvg:HMPREF0421_20574

3. Cysteamine:oxygen oxidoreductase, EC 1.13.11.19
   Cysteamine + O2 <-> Hypotaurine + H+  (cytosol)